Arginine and proline metabolism in Campylobacter jejuni subsp. jejuni NCTC 11168 = ATCC 700819
Subsystem of Campylobacter jejuni subsp. jejuni NCTC 11168 (ModelSEED/ProjectNotebooks), a genome-scale metabolic model of Campylobacter jejuni subsp. jejuni NCTC 11168 = ATCC 700819. It holds 17 reactions and 14 genes.
The model file names no subsystems; reactions are grouped by the subsystem or pathway that their identifiers have in BiGG, VMH, KEGG or MetaCyc, so a group may be only a fragment of its pathway.

reaction | equation | compartment | EC | gene rule | PMID
L-Proline:NADP+ 5-oxidoreductase | NADP + L-Proline ⇌ H+ + 1-Pyrroline-5-carboxylate + NADPH | cytosol | 1.5.1.2 | peg_1002 | -
L-Proline:NAD+ 5-oxidoreductase | NAD + L-Proline ⇌ H+ + 1-Pyrroline-5-carboxylate + NADH | cytosol | 1.5.1.2 | peg_1002 | -
Proline dehydrogenase | FAD + L-Proline ⇌ 1-Pyrroline-5-carboxylate + FADH2 | cytosol | 1.5.99.8 | peg_1418 | -
N2-Acetyl-L-ornithine:2-oxoglutarate aminotransferase | 2-Oxoglutarate + N-Acetylornithine ⇌ 2-Acetamido-5-oxopentanoate + L-Glutamate | cytosol | 2.6.1.11 | peg_200 | -
N2-Acetyl-L-ornithine:L-glutamate N-acetyltransferase | N-Acetylornithine + L-Glutamate ⇌ Ornithine + N-Acetyl-L-glutamate | cytosol | 2.3.1.35 | GAP | -
Carbamoyl-phosphate:L-ornithine carbamoyltransferase | Carbamoylphosphate + Ornithine → 2 H+ + Phosphate + Citrulline | cytosol | 2.1.3.3 | peg_922 | -
ATP:N-acetyl-L-glutamate 5-phosphotransferase | H+ + ATP + N-Acetyl-L-glutamate ⇌ ADP + n-acetylglutamyl-phosphate | cytosol | 2.7.2.8 | peg_1646 | -
N-Acetyl-L-glutamate-5-semialdehyde:NADP+ 5-oxidoreductase | NADPH + n-acetylglutamyl-phosphate → NADP + Phosphate + 2-Acetamido-5-oxopentanoate | cytosol | 1.2.1.38 | peg_197 | -
ATP:L-glutamate 5-phosphotransferase | H+ + ATP + L-Glutamate ⇌ L-Glutamyl 5-phosphate + ADP | cytosol | 2.7.2.11 | peg_86 | -
L-Glutamate-5-semialdehyde:NADP+ 5-oxidoreductase (phosphorylationg) | L-Glutamyl 5-phosphate + NADPH → L-Glutamate5-semialdehyde + NADP + Phosphate | cytosol | 1.2.1.41 | peg_520 | -
L-glutamate 5-semialdehyde dehydratase (spontaneous) | L-Glutamate5-semialdehyde → H+ + H2O + 1-Pyrroline-5-carboxylate | cytosol | - | none (spontaneous) | -
L-Glutamate 5-semialdehyde:NAD+ oxidoreductase | H2O + L-Glutamate5-semialdehyde + NAD ⇌ 2 H+ + NADH + L-Glutamate | cytosol | 1.2.1.88, 1.5.1.12 | peg_1418 | -
trans-4-Hydroxy-L-proline:NAD+ oxidoreductase | FAD + trans-4-Hydroxy-L-proline ⇌ 3-Hydroxy-L-1-pyrroline-5-carboxylate + FADH2 | cytosol | 1.5.-.- | peg_1418 | -
L-Arginine carboxy-lyase | L-Arginine + H+ → Agmatine + CO2 | cytosol | 4.1.1.19 | peg_703 | -
Agmatine iminohydrolase | H2O + Agmatine → N-Carbamoylputrescine + NH3 | cytosol | 3.5.3.12 | peg_879 | -
N-Carbamoylputrescine amidohydrolase | 2 H+ + H2O + N-Carbamoylputrescine → Putrescine + CO2 + NH3 | cytosol | 3.5.1.53 | peg_877 | -
Urea-1-carboxylate amidohydrolase | Allophanate + 3 H+ + H2O → 2 CO2 + 2 NH3 | cytosol | 3.5.1.54 | peg_1451 and peg_1452 | -

Genes: peg_1002, GAP, peg_200, peg_86, peg_879, peg_1418, peg_922, peg_520, peg_1646, peg_877, peg_703, peg_197, peg_1451, peg_1452